# Metabolic pathways - Fusarium musae (part 11 of 11)
KEGG pathway fmu01100
Organism: Fusarium musae (Eukaryotes > Fungi > Ascomycetes > Sordariomycetes)
Derived from the reference map by orthology, which does not show that the pathway is active here.

Further reactions:
* Phylloquinone <=> Phylloquinol. Phylloquinone + NADH + H+ <=> Phylloquinol + NAD+ (R03816, EC 1.6.5.2). Catalysed by NAD(P)H dehydrogenase (quinone): J7337_012742; NAD(P)H dehydrogenase (quinone): ALTA7.
* Tryparedoxin <=> Tryparedoxin disulfide. 2'-Deoxyribonucleoside diphosphate + Tryparedoxin disulfide + H2O <=> Ribonucleoside diphosphate + Tryparedoxin (R08363, EC 1.17.4.1). Catalysed by ribonucleoside-diphosphate reductase subunit M1: RNR1; ribonucleoside-diphosphate reductase subunit M2: RNR2.
* Protein lysine <=> Protein N6-methyl-L-lysine. Protein lysine + S-Adenosyl-L-methionine <=> Protein N6-methyl-L-lysine + S-Adenosyl-L-homocysteine (R03875, EC 2.1.1.354, 2.1.1.355, 2.1.1.359, 2.1.1.360). Catalysed by [histone H3]-lysine4 N-trimethyltransferase ASH1L: J7337_008861; [histone H3]-lysine9 N-trimethyltransferase SUV39H: DIM5 (J7337_005481); [histone H3]-lysine4 N-trimethyltransferase SETD1: SET1 (J7337_003137); [histone H3]-lysine79 N-trimethyltransferase: DOT1 (J7337_005263); [histone H3]-lysine36 N-trimethyltransferase: SET2 (J7337_009590).
* Protein N6-methyl-L-lysine <=> Protein N6,N6-dimethyl-L-lysine. S-Adenosyl-L-methionine + Protein N6-methyl-L-lysine <=> S-Adenosyl-L-homocysteine + Protein N6,N6-dimethyl-L-lysine (R04866, EC 2.1.1.354, 2.1.1.355, 2.1.1.359, 2.1.1.360, 2.1.1.362). Catalysed by [histone H3]-lysine4 N-trimethyltransferase ASH1L: J7337_008861; [histone H3]-lysine9 N-trimethyltransferase SUV39H: DIM5; [histone H3]-lysine4 N-trimethyltransferase SETD1: SET1; [histone H3]-lysine79 N-trimethyltransferase: DOT1; [histone H4]-N-methyl-L-lysine20 N-methyltransferase: SET9 (J7337_002163); [histone H3]-lysine36 N-trimethyltransferase: SET2.
* Protein N6,N6-dimethyl-L-lysine <=> Protein N6,N6,N6-trimethyl-L-lysine. S-Adenosyl-L-methionine + Protein N6,N6-dimethyl-L-lysine <=> S-Adenosyl-L-homocysteine + Protein N6,N6,N6-trimethyl-L-lysine (R04867, EC 2.1.1.354, 2.1.1.355, 2.1.1.359, 2.1.1.360). Catalysed by [histone H3]-lysine4 N-trimethyltransferase ASH1L: J7337_008861; [histone H3]-lysine9 N-trimethyltransferase SUV39H: DIM5; [histone H3]-lysine4 N-trimethyltransferase SETD1: SET1; [histone H3]-lysine79 N-trimethyltransferase: DOT1; [histone H3]-lysine36 N-trimethyltransferase: SET2.
* Glutaminyl-tRNA <=> L-Glutamyl-tRNA(Gln). Glutaminyl-tRNA + L-Glutamate + Orthophosphate + ADP <=> L-Glutamyl-tRNA(Gln) + L-Glutamine + ATP + H2O (R03905, EC 6.3.5.7). Catalysed by aspartyl-tRNA(Asn)/glutamyl-tRNA(Gln) amidotransferase subunit A: J7337_004321; aspartyl-tRNA(Asn)/glutamyl-tRNA(Gln) amidotransferase subunit B: J7337_006747.
* 3'-CMP <=> Cytidine. 3'-CMP + H2O <=> Cytidine + Orthophosphate (R02370, EC 3.1.3.6). Catalysed by 5'/3'-nucleotidase: J7337_003324.
* 3-Hydroxyisovaleryl-CoA <=> 3-Methylcrotonyl-CoA. 3-Hydroxyisovaleryl-CoA <=> 3-Methylcrotonyl-CoA + H2O (R04137, EC 4.2.1.17). Catalysed by enoyl-CoA hydratase: J7337_002472, J7337_003171, J7337_007463, J7337_012822.
* Globoside <=> alpha-D-Galactosyl-(1->4)-beta-D-galactosyl-(1->4)-beta-D-glucosyl-(1<->1)-ceramide. alpha-D-Galactosyl-(1->4)-beta-D-galactosyl-(1->4)-beta-D-glucosyl-(1<->1)-ceramide + N-Acetyl-D-galactosamine <=> Globoside + H2O (R04184, EC 3.2.1.52). Catalysed by hexosaminidase: J7337_000609, J7337_010045.
* alpha-D-Galactosyl-(1->4)-beta-D-galactosyl-(1->4)-beta-D-glucosyl-(1<->1)-ceramide <=> Lactosylceramide. alpha-D-Galactosyl-(1->4)-beta-D-galactosyl-(1->4)-beta-D-glucosyl-(1<->1)-ceramide + H2O <=> D-Galactose + Lactosylceramide (R03618, EC 3.2.1.22). Catalysed by alpha-galactosidase: J7337_000090, AGL2_1, J7337_007633, AGL2_2, J7337_010477, J7337_013837.
* (2S,3S)-3-Hydroxy-2-methylbutanoyl-CoA <=> 2-Methylacetoacetyl-CoA. (2S,3S)-3-Hydroxy-2-methylbutanoyl-CoA + NAD+ <=> 2-Methylacetoacetyl-CoA + NADH + H+ (R04203, EC 1.1.1.35). Catalysed by 3-hydroxyacyl-CoA dehydrogenase: J7337_010559.
* (2S,3S)-3-Hydroxy-2-methylbutanoyl-CoA <=> 2-Methylbut-2-enoyl-CoA. (2S,3S)-3-Hydroxy-2-methylbutanoyl-CoA <=> 2-Methylbut-2-enoyl-CoA + H2O (R04204, EC 4.2.1.17). Catalysed by enoyl-CoA hydratase: J7337_002472, J7337_003171, J7337_007463, J7337_012822.
* 2-Methylbut-2-enoyl-CoA <=> (S)-2-Methylbutanoyl-CoA. (S)-2-Methylbutanoyl-CoA + Acceptor <=> 2-Methylbut-2-enoyl-CoA + Reduced acceptor (R03172, EC 1.3.8.5, 1.3.8.7). Catalysed by acyl-CoA dehydrogenase: J7337_001979, J7337_006843, J7337_010042; short-chain 2-methylacyl-CoA dehydrogenase: J7337_004516.
* 2-Aminoethylphosphonate <=> CMP-2-aminoethylphosphonate. CTP + 2-Aminoethylphosphonate <=> Diphosphate + CMP-2-aminoethylphosphonate (R04247, EC 2.7.7.14). Catalysed by ethanolamine-phosphate cytidylyltransferase: J7337_012022.
* CMP-2-aminoethylphosphonate <=> Diacylglyceryl-2-aminoethylphosphonate. CMP-2-aminoethylphosphonate + 1,2-Diacyl-sn-glycerol <=> CMP + Diacylglyceryl-2-aminoethylphosphonate (R04920, EC 2.7.8.1). Catalysed by ethanolaminephosphotransferase: J7337_003965, J7337_008307.
* trans-3-Hydroxy-L-proline <=> 1-Pyrroline-2-carboxylate. trans-3-Hydroxy-L-proline <=> 1-Pyrroline-2-carboxylate + H2O (R04374, EC 4.2.1.77). Catalysed by trans-L-3-hydroxyproline dehydratase: J7337_007244.
* O-1-Alk-1-enyl-2-acyl-sn-glycero-3-phosphoethanolamine <=> 1-Alkenyl-2-acylglycerol. O-1-Alk-1-enyl-2-acyl-sn-glycero-3-phosphoethanolamine + H2O <=> 1-Alkenyl-2-acylglycerol + Ethanolamine phosphate (R07381, EC 3.1.4.3). Catalysed by phospholipase C: J7337_007648.
* O-1-Alk-1-enyl-2-acyl-sn-glycero-3-phosphoethanolamine <=> 1-Alkenyl-2-acylglycerol. O-1-Alk-1-enyl-2-acyl-sn-glycero-3-phosphoethanolamine + CMP <=> 1-Alkenyl-2-acylglycerol + CDP-ethanolamine (R07384, EC 2.7.8.1). Catalysed by ethanolaminephosphotransferase: J7337_003965, J7337_008307.
* O-1-Alk-1-enyl-2-acyl-sn-glycero-3-phosphoethanolamine <=> 2-Acyl-1-(1-alkenyl)-sn-glycero-3-phosphate. O-1-Alk-1-enyl-2-acyl-sn-glycero-3-phosphoethanolamine + H2O <=> 2-Acyl-1-(1-alkenyl)-sn-glycero-3-phosphate + Ethanolamine (R07385, EC 3.1.4.4). Catalysed by phospholipase D1/2: J7337_004641, J7337_005552, J7337_010722.
* N-Acetyl-D-galactosaminyl-(N-acetylneuraminyl)-D-galactosyl-D-glucosylceramide <=> GM3. N-Acetyl-D-galactosaminyl-(N-acetylneuraminyl)-D-galactosyl-D-glucosylceramide + H2O <=> GM3 + N-Acetyl-D-galactosamine (R04586, EC 3.2.1.52). Catalysed by hexosaminidase: J7337_000609, J7337_010045.
* 5-Hydroxyindoleacetaldehyde <=> 5-Hydroxyindoleacetate. 5-Hydroxyindoleacetaldehyde + NAD+ + H2O <=> 5-Hydroxyindoleacetate + H+ + NADH (R04903, EC 1.2.1.3). Catalysed by aldehyde dehydrogenase (NAD+): J7337_001139, CLAH10, J7337_001798, J7337_005011, J7337_006386, J7337_006438, J7337_007322, J7337_008069, J7337_009067, J7337_009161, J7337_010574, J7337_011652.
* 5-Hydroxykynurenamine <=> 4,6-Dihydroxyquinoline. 5-Hydroxykynurenamine + H2O + Oxygen <=> 4,6-Dihydroxyquinoline + Ammonia + Hydrogen peroxide + H2O (R04908, EC 1.4.3.4). Catalysed by monoamine oxidase: J7337_001781, J7337_004545, J7337_008037, J7337_012106, J7337_012988.
* 5-Hydroxykynurenamine <=> 5-Hydroxykynurenine. 5-Hydroxykynurenamine + CO2 <=> 5-Hydroxykynurenine (R04909, EC 4.1.1.28). Catalysed by aromatic-L-amino-acid/L-tryptophan decarboxylase: J7337_004217, J7337_013749.
* Se-Methyl-L-selenocysteine <=> Methaneselenol. Se-Methyl-L-selenocysteine + H2O <=> Pyruvate + Ammonia + Methaneselenol (R09366, EC 4.4.1.1). Catalysed by cystathionine gamma-lyase: CYS3.
* L-Selenocysteine <=> L-Selenocystathionine. O-Phosphorylhomoserine + L-Selenocysteine <=> L-Selenocystathionine + Orthophosphate (R04944, EC 2.5.1.48). Catalysed by cystathionine gamma-synthase: J7337_001036, MET7, J7337_008853.
* L-Selenocystathionine <=> Selenohomocysteine. L-Selenocystathionine + H2O <=> Selenohomocysteine + Ammonia + Pyruvate (R04941, EC 4.4.1.13). Catalysed by cysteine-S-conjugate beta-lyase: MET2.
* Selenohomocysteine <=> L-Selenomethionine. Selenohomocysteine + 5-Methyltetrahydropteroyltri-L-glutamate <=> L-Selenomethionine + Tetrahydropteroyltri-L-glutamate (R09365, EC 2.1.1.14). Catalysed by 5-methyltetrahydropteroyltriglutamate--homocysteine methyltransferase: MET26.
* L-Selenomethionine <=> Methaneselenol. L-Selenomethionine + H2O <=> Methaneselenol + Ammonia + 2-Oxobutanoate (R04770, EC 4.4.1.1). Catalysed by cystathionine gamma-lyase: CYS3.
* L-Selenomethionine <=> Selenomethionyl-tRNA(Met). ATP + L-Selenomethionine + tRNA(Met) <=> AMP + Diphosphate + Selenomethionyl-tRNA(Met) (R04773, EC 6.1.1.10). Catalysed by methionyl-tRNA synthetase: J7337_006567, J7337_008401.
* L-Selenocysteine <=> L-Selenocystathionine. O-Succinyl-L-homoserine + L-Selenocysteine <=> L-Selenocystathionine + Succinate (R04946, EC 2.5.1.48). Catalysed by cystathionine gamma-synthase: J7337_001036, MET7, J7337_008853.
* D-Urobilinogen <=> Bilirubin beta-diglucuronide. Bilirubin beta-diglucuronide + 2 H2O + 3 Reduced acceptor <=> D-Urobilinogen + 2 D-Glucuronate + 3 Acceptor (R04979, EC 3.2.1.31). Catalysed by beta-glucuronidase: J7337_006347.
* GA2 <=> Lactosylceramide. GA2 + H2O <=> Lactosylceramide + N-Acetyl-D-galactosamine (R03492, EC 3.2.1.52). Catalysed by hexosaminidase: J7337_000609, J7337_010045.
* Guanosine 3'-phosphate <=> Guanosine. Guanosine 3'-phosphate + H2O <=> Guanosine + Orthophosphate (R02148, EC 3.1.3.6). Catalysed by 5'/3'-nucleotidase: J7337_003324.
* trans-3-Chloroacrylic acid <=> trans-3-Chloroallyl aldehyde. trans-3-Chloroallyl aldehyde + H2O <=> trans-3-Chloroacrylic acid + 2 H+ (R05237, EC 1.2.1.3). Catalysed by aldehyde dehydrogenase (NAD+): J7337_001139, CLAH10, J7337_001798, J7337_005011, J7337_006386, J7337_006438, J7337_007322, J7337_008069, J7337_009067, J7337_009161, J7337_010574, J7337_011652.
* trans-3-Chloroallyl aldehyde <=> trans-3-Chloro-2-propene-1-ol. trans-3-Chloro-2-propene-1-ol + NAD+ <=> trans-3-Chloroallyl aldehyde + NADH + H+ (R05233, EC 1.1.1.1). Catalysed by S-(hydroxymethyl)glutathione dehydrogenase / alcohol dehydrogenase: FDH1; alcohol dehydrogenase, propanol-preferring: J7337_003372, J7337_004902, J7337_006266, J7337_006344, J7337_006383, J7337_007298, J7337_007965, J7337_009068, ADH1_1, ADH1_2, J7337_011251, J7337_012718.
* cis-3-Chloroacrylic acid <=> cis-3-Chloroallyl aldehyde. cis-3-Chloroallyl aldehyde + H2O <=> cis-3-Chloroacrylic acid + 2 H+ (R05238, EC 1.2.1.3). Catalysed by aldehyde dehydrogenase (NAD+): J7337_001139, CLAH10, J7337_001798, J7337_005011, J7337_006386, J7337_006438, J7337_007322, J7337_008069, J7337_009067, J7337_009161, J7337_010574, J7337_011652.
* cis-3-Chloroallyl aldehyde <=> cis-3-Chloro-2-propene-1-ol. cis-3-Chloro-2-propene-1-ol + NAD+ <=> cis-3-Chloroallyl aldehyde + NADH + H+ (R05234, EC 1.1.1.1). Catalysed by S-(hydroxymethyl)glutathione dehydrogenase / alcohol dehydrogenase: FDH1; alcohol dehydrogenase, propanol-preferring: J7337_003372, J7337_004902, J7337_006266, J7337_006344, J7337_006383, J7337_007298, J7337_007965, J7337_009068, ADH1_1, ADH1_2, J7337_011251, J7337_012718.
* Chloroacetic acid <=> Chloroacetaldehyde. Chloroacetaldehyde + NAD+ + H2O <=> Chloroacetic acid + NADH + H+ (R05286, EC 1.2.1.3). Catalysed by aldehyde dehydrogenase (NAD+): J7337_001139, CLAH10, J7337_001798, J7337_005011, J7337_006386, J7337_006438, J7337_007322, J7337_008069, J7337_009067, J7337_009161, J7337_010574, J7337_011652.
* 1-Phosphatidyl-1D-myo-inositol 3,5-bisphosphate <=> 1-Phosphatidyl-1D-myo-inositol 3-phosphate. ATP + 1-Phosphatidyl-1D-myo-inositol 3-phosphate <=> ADP + 1-Phosphatidyl-1D-myo-inositol 3,5-bisphosphate (R05802, EC 2.7.1.150). Catalysed by 1-phosphatidylinositol-3-phosphate 5-kinase: J7337_001615.
* L-Allothreonine <=> Glycine. L-Allothreonine <=> Glycine + Acetaldehyde (R06171, EC 4.1.2.48). Catalysed by threonine aldolase: J7337_004258, J7337_009524, J7337_011373.
* D-Sorbitol <=> L-Sorbose. D-Sorbitol + NADP+ <=> L-Sorbose + NADPH + H+ (R07346, EC 1.1.1.289). Catalysed by sorbose reductase: LXR1, J7337_005660, LXR3, J7337_010981, J7337_011714.
* 1-(1-Alkenyl)-sn-glycero-3-phosphoethanolamine <=> O-1-Alk-1-enyl-2-acyl-sn-glycero-3-phosphoethanolamine. O-1-Alk-1-enyl-2-acyl-sn-glycero-3-phosphoethanolamine + H2O <=> 1-(1-Alkenyl)-sn-glycero-3-phosphoethanolamine + Carboxylate (R07379, EC 3.1.1.4). Catalysed by TAG lipase / steryl ester hydrolase / phospholipase A2 / LPA acyltransferase: J7337_003259; cytosolic phospholipase A2: J7337_010716, J7337_012929.
* (R)-Lipoate <=> Lipoyl-AMP. ATP + (R)-Lipoate <=> Diphosphate + Lipoyl-AMP (R07770, EC 6.3.1.20). Catalysed by lipoate---protein ligase: J7337_000226.
* 9-cis-Retinol <=> 9-cis-Retinal. 9-cis-Retinol + NADP+ <=> 9-cis-Retinal + NADPH + H+ (R08383, EC 1.1.1.-). Catalysed by dehydrogenase/reductase SDR family member 4: J7337_013412.
* Phosphatidylinositol-3,4,5-trisphosphate <=> 1-Phosphatidyl-1D-myo-inositol 3,4-bisphosphate. Phosphatidylinositol-3,4,5-trisphosphate + H2O <=> 1-Phosphatidyl-1D-myo-inositol 3,4-bisphosphate + Orthophosphate (R09827, EC 3.1.3.36). Catalysed by inositol polyphosphate 5-phosphatase INPP5B/F: J7337_010446; synaptojanin: J7337_000649.
* 1D-chiro-Inositol <=> 1-Keto-D-chiro-inositol. 1D-chiro-Inositol + NAD+ <=> 1-Keto-D-chiro-inositol + NADH + H+ (R09951, EC 1.1.1.369). Catalysed by myo-inositol 2-dehydrogenase / D-chiro-inositol 1-dehydrogenase: J7337_007977, J7337_008425, J7337_010226, J7337_012123.
* Linamarin <=> Acetone cyanohydrin. Linamarin + H2O <=> Acetone cyanohydrin + beta-D-Glucose (R10040, EC 3.2.1.21). Catalysed by beta-glucosidase: J7337_002457, J7337_003462, J7337_007618; beta-glucosidase: J7337_001548, J7337_001772, J7337_001827, J7337_002255, J7337_003590, J7337_003653, J7337_005156, J7337_007607, J7337_008404, J7337_009391, J7337_011057, J7337_011302, J7337_012424, J7337_012482, J7337_012985, J7337_013380, J7337_013786, CEL3B, J7337_013963.
* Nitroalkane <=> Nitrite. Nitroalkane + H2O + Oxygen <=> Aldehyde + Nitrite + Hydrogen peroxide (R10388, EC 1.7.3.1). Catalysed by nitroalkane oxidase: J7337_004795.
* Nitroalkane <=> Nitrite. Nitroalkane + H2O + Oxygen <=> Ketone + Nitrite + Hydrogen peroxide (R10389, EC 1.7.3.1). Catalysed by nitroalkane oxidase: J7337_004795.
* Propan-2-ol <=> Acetone. Propan-2-ol + NAD+ <=> Acetone + NADH + H+ (R10703, EC 1.1.1.-). Catalysed by alcohol dehydrogenase: J7337_007401.
* 2-Aminoethylphosphonate <=> (2-Amino-1-hydroxyethyl)phosphonate. 2-Aminoethylphosphonate + 2-Oxoglutarate + Oxygen <=> (2-Amino-1-hydroxyethyl)phosphonate + Succinate + CO2 (R10724, EC 1.14.11.46). Catalysed by 2-aminoethylphosphonate dioxygenase: J7337_010235.
* L-Rhamnose <=> L-Rhamnono-1,4-lactone. L-Rhamnose + NADP+ <=> L-Rhamnono-1,4-lactone + NADPH + H+ (R10788, EC 1.1.1.377, 1.1.1.378). Catalysed by L-rhamnose 1-dehydrogenase: J7337_005520.
* Very-long-chain (3R)-3-hydroxyacyl-CoA <=> Very-long-chain 3-oxoacyl-CoA. Very-long-chain (3R)-3-hydroxyacyl-CoA + NADP+ <=> Very-long-chain 3-oxoacyl-CoA + NADPH + H+ (R10826, EC 1.1.1.330). Catalysed by 17beta-estradiol 17-dehydrogenase / very-long-chain 3-oxoacyl-CoA reductase: J7337_009477.
* Very-long-chain (3R)-3-hydroxyacyl-CoA <=> Very-long-chain trans-2,3-dehydroacyl-CoA. Very-long-chain (3R)-3-hydroxyacyl-CoA <=> Very-long-chain trans-2,3-dehydroacyl-CoA + H2O (R10827, EC 4.2.1.134). Catalysed by very-long-chain (3R)-3-hydroxyacyl-CoA dehydratase: J7337_002490, J7337_003608.
* L-Allothreonine <=> L-2-Amino-3-oxobutanoic acid. L-Allothreonine + NADP+ <=> L-2-Amino-3-oxobutanoic acid + NADPH + H+ (R10851, EC 1.1.1.381). Catalysed by 3-hydroxy acid dehydrogenase / malonic semialdehyde reductase: J7337_011727, J7337_012521.
* 1-Phosphatidyl-1D-myo-inositol 3,5-bisphosphate <=> 1-Phosphatidyl-1D-myo-inositol 5-phosphate. 1-Phosphatidyl-1D-myo-inositol 3,5-bisphosphate + H2O <=> 1-Phosphatidyl-1D-myo-inositol 5-phosphate + Orthophosphate (R10928, EC 3.1.3.95). Catalysed by myotubularin-related protein 6/7/8: J7337_009715.
* (S)-2-Aminobutanoate <=> 2-Oxobutanoate. (S)-2-Aminobutanoate + 2-Oxoglutarate <=> 2-Oxobutanoate + L-Glutamate (R10991, EC 2.6.1.42). Catalysed by branched-chain amino acid aminotransferase: BAT1, J7337_004791, J7337_012021, J7337_013111.
* (S)-2-Aminobutanoate <=> gamma-L-Glutamyl-L-2-aminobutyrate. ATP + L-Glutamate + (S)-2-Aminobutanoate <=> ADP + Orthophosphate + gamma-L-Glutamyl-L-2-aminobutyrate (R10993, EC 6.3.2.2). Catalysed by glutamate---cysteine ligase catalytic subunit: GCS1_1; glutamate---cysteine ligase regulatory subunit: J7337_005673.
* gamma-L-Glutamyl-L-2-aminobutyrate <=> Ophthalmate. ATP + gamma-L-Glutamyl-L-2-aminobutyrate + Glycine <=> ADP + Orthophosphate + Ophthalmate (R10994, EC 6.3.2.3). Catalysed by glutathione synthase: J7337_002451.
* L-Rhamnose <=> L-Rhamnono-1,4-lactone. L-Rhamnose + NAD+ <=> L-Rhamnono-1,4-lactone + NADH + H+ (R10995, EC 1.1.1.378). Catalysed by L-rhamnose 1-dehydrogenase: J7337_005520.
* (R)-Lipoate <=> Enzyme N6-(lipoyl)lysine. ATP + (R)-Lipoate + [Lipoyl-carrier protein]-L-lysine <=> Protein N6-(lipoyl)lysine + AMP + Diphosphate (R11143, EC 6.3.1.20). Catalysed by lipoate---protein ligase: J7337_000226.
* Isomaltose <=> D-Glucose. Isomaltose + H2O <=> alpha-D-Glucose + D-Glucose (R01718, EC 3.2.1.10). Catalysed by oligo-1,6-glucosidase: J7337_006181, J7337_009239, J7337_011288, J7337_013871.
* 1-Phosphatidyl-1D-myo-inositol 3,5-bisphosphate <=> 1-Phosphatidyl-1D-myo-inositol 3-phosphate. 1-Phosphatidyl-1D-myo-inositol 3,5-bisphosphate + H2O <=> 1-Phosphatidyl-1D-myo-inositol 3-phosphate + Orthophosphate (R12124, EC 3.1.3.-). Catalysed by phosphatidylinositol 3,5-bisphosphate 5-phosphatase: J7337_011749.
* Polyprenol <=> Dolichol. Dolichol + NADP+ <=> Polyprenol + NADPH + H+ (R12299, EC 1.3.1.94). Catalysed by 3-oxo-5-alpha-steroid 4-dehydrogenase 3 / polyprenol reductase: J7337_002421.
* Dolichal <=> ditrans,polycis-Polyprenal. Dolichal + NADP+ <=> ditrans,polycis-Polyprenal + NADPH + H+ (R13444, EC 1.3.1.94). Catalysed by 3-oxo-5-alpha-steroid 4-dehydrogenase 3 / polyprenol reductase: J7337_002421.
* (R)-Lipoate <=> Lipoylprotein. ATP + (R)-Lipoate + Glycine cleavage system H <=> Lipoylprotein + AMP + Diphosphate (R12433, EC 6.3.1.20). Catalysed by lipoate---protein ligase: J7337_000226.
* Dihydrolipoate <=> Dihydrolipoyl-AMP. ATP + Dihydrolipoate <=> Dihydrolipoyl-AMP + Diphosphate (R12434). Catalysed by lipoate---protein ligase: J7337_000226.
* C22972 <=> C22966 + Hexadecanoic acid. C22972 + H2O <=> C22966 + Hexadecanoic acid (R12687, EC 3.-.-.-). Catalysed by GPI inositol-deacylase: BST1.
* C22966 <=> C22967. C22966 + H2O <=> C22967 + Unsaturated fatty acid (R13395, EC 3.1.1.-). Catalysed by post-GPI attachment to proteins factor 3: J7337_000755.
* Daidzin <=> Daidzein. Daidzin + H2O <=> Daidzein + beta-D-Glucose (R13051, EC 3.2.1.21). Catalysed by beta-glucosidase: J7337_001548, J7337_001772, J7337_001827, J7337_002255, J7337_003590, J7337_003653, J7337_005156, J7337_007607, J7337_008404, J7337_009391, J7337_011057, J7337_011302, J7337_012424, J7337_012482, J7337_012985, J7337_013380, J7337_013786, CEL3B, J7337_013963.
* beta-D-Fructose 2,6-bisphosphate <=> D-Fructose 6-phosphate. ATP + D-Fructose 6-phosphate <=> ADP + beta-D-Fructose 2,6-bisphosphate (R13202, EC 2.7.1.105). Catalysed by 6-phosphofructo-2-kinase: J7337_000436.
* Acyl-[acyl-carrier protein] + Malonyl-[acyl-carrier protein] <=> 3-Oxoacyl-[acyl-carrier protein] + CO2 + Acyl-carrier protein (R02768, EC 2.3.1.179). Catalysed by 3-oxoacyl-[acyl-carrier-protein] synthase II: J7337_002411.

Other genes on the map:
* FES1_2 (J7337_004564): hsp70 nucleotide exchange factor fes1 [K00411; EC 7.1.1.8]
* CYT1 (J7337_000981): cytochrome c1 [K00413]
* J7337_001416: hypothetical protein [K00415]
* QCR6 (J7337_004044): ubiquinol--cytochrome-c reductase subunit 6 [K00416]
* J7337_005926: hypothetical protein [K00417]
* QCR8 (J7337_005938): ubiquinol--cytochrome-c reductase subunit 8 [K00418]
* OLE1 (J7337_004631): stearoyl-CoA 9-desaturase [K00507; EC 1.14.19.1]
* PMA1 (J7337_000458): plasma membrane H+-ATPase [K01535; EC 7.1.2.1]
* J7337_008694: hypothetical protein [K01535; EC 7.1.2.1]
* ATP3 (J7337_001165): atp3 gamma subunit of the F1 sector of mitochondrial F1F0 ATP synthase [K02127]
* J7337_006716: hypothetical protein [K02128]
* ATP1 (J7337_000809): Alpha subunit of the F1 sector of mitochondrial F1F0 ATP synthase [K02132]
* ATP2 (J7337_011780): atp2, beta subunit of the F1 sector of mitochondrial F1F0 ATP synthase [K02133; EC 7.1.2.2]
* J7337_002312: hypothetical protein [K02134]
* J7337_001234: hypothetical protein [K02135]
* J7337_002637: hypothetical protein [K02136]
* ATP5 (J7337_001244): ATP synthase F0 subcomplex subunit OSCP atp5 [K02137]
* ATP7 (J7337_008588): ATP synthase d subunit [K02138]
* J7337_005309: hypothetical protein [K02139]
* J7337_001429: hypothetical protein [K02140]
* J7337_001066: hypothetical protein [K02141]
* J7337_003985: hypothetical protein [K02142]
* J7337_004551: hypothetical protein [K02143]
* J7337_000743: hypothetical protein [K02144]
* VMA1 (J7337_002780): H(+)-transporting V1 sector ATPase subunit A [K02145; EC 7.1.2.2]
* VMA6 (J7337_009987): H(+)-transporting V0 sector ATPase subunit d [K02146]
* VMA2 (J7337_001409): Vacuolar ATP synthase subunit B [K02147]
* J7337_000568: hypothetical protein [K02148]
* VMA8 (J7337_011752): H(+)-transporting V1 sector ATPase subunit D [K02149]
* VMA4 (J7337_008622): V-ATPase V1 sector subunit E [K02150]
* VMA7 (J7337_004146): H(+)-transporting V1 sector ATPase subunit F [K02151]
* J7337_005118: hypothetical protein [K02152]
* VPH1 (J7337_001249): H(+)-transporting V0 sector ATPase subunit a [K02154]
* VMA3 (J7337_005691): H(+)-transporting V0 sector ATPase subunit c [K02155]
* VMA11 (J7337_008601): v-type proton ATPase 16 kDa proteolipid subunit 2 [K02155]
* J7337_009677: hypothetical protein [K02155]
* J7337_009919: hypothetical protein [K02258]
* J7337_000986: hypothetical protein [K02260]
* CYA4 (J7337_011783): Cytochrome c oxidase polypeptide 5, mitochondrial [K02263]
* COX6 (J7337_003031): Cytochrome c oxidase subunit 6 [K02264]
* COX4 (J7337_005406): Cytochrome c oxidase subunit 4 [K02265]
* J7337_008830: hypothetical protein [K02266]
* COX13 (J7337_006970): Cytochrome c oxidase subunit 6A, mitochondrial [K02267]
* J7337_000215: hypothetical protein [K02272]
* J7337_002006: hypothetical protein [K02564; EC 3.5.99.6]
* J7337_008410: hypothetical protein [K02564; EC 3.5.99.6]
* J7337_008717: hypothetical protein [K03372; EC 2.3.1.-]
* VMA16 (J7337_004222): H(+)-transporting V0 sector ATPase subunit c'' [K03661]
* J7337_002446: hypothetical protein [K03885; EC 1.6.5.9]
* J7337_005305: hypothetical protein [K03885; EC 1.6.5.9]
* J7337_011590: hypothetical protein [K03885; EC 1.6.5.9]
* NUO21 (J7337_005308): NADH:ubiquinone oxidoreductase 21kD subunit [K03937]
* J7337_010654: hypothetical protein [K03938]
* J7337_002673: hypothetical protein [K03939]
* J7337_008594: hypothetical protein [K03946]
* J7337_010686: hypothetical protein [K03949]
* J7337_002701: hypothetical protein [K03950]
* J7337_004103: hypothetical protein [K03952]
* NUO40 (J7337_007151): NADH-ubiquinone oxidoreductase 40 kDa subunit [K03953]
* NUO12 (J7337_010789): Acyl carrier protein, mitochondrial [K03955]
* J7337_009583: hypothetical protein [K03959]
* J7337_011946: hypothetical protein [K03963]
* J7337_004873: hypothetical protein [K03964]
* J7337_007134: hypothetical protein [K03965]
* J7337_007153: hypothetical protein [K05289]
* GPI8 (J7337_004185): glycosylphosphatidylinositol anchor biosynthesis [K05290]
* J7337_003235: hypothetical protein [K05291]
* J7337_010761: hypothetical protein [K05292]
* J7337_001468: hypothetical protein [K05293]
* J7337_002618: hypothetical protein [K05529; EC 2.4.1.232]
* J7337_002652: hypothetical protein [K05531; EC 2.4.1.-]
* J7337_011882: hypothetical protein [K05532; EC 2.4.1.-]
* ANP1 (J7337_011746): Mannan polymerase II complex anp1 subunit [K05533; EC 2.4.1.-]
* J7337_013533: hypothetical protein [K05535; EC 2.4.1.-]
* CYC1 (J7337_009956): iso-1-cytochrome c [K08738]
* FAH12 (J7337_004932): Oleate hydroxylase fah12 [K10256; EC 1.14.19.6, 1.14.19.22]
* J7337_011813: hypothetical protein [K19029; EC 2.7.1.105, 3.1.3.46]
* J7337_003011: hypothetical protein [K19030; EC 2.7.1.105, 3.1.3.46]
* J7337_005333: hypothetical protein [K19200]
* J7337_012685: hypothetical protein [K21830; EC 3.1.3.75]
* J7337_004792: hypothetical protein [K22337]
* J7337_007239: hypothetical protein [K22993; EC 1.14.19.6, 1.14.19.-]
* J7337_003785: hypothetical protein [K25162]
* J7337_006738: hypothetical protein [K27881]

Modules complete in this genome:
* Valine/isoleucine biosynthesis, pyruvate => valine / 2-oxobutanoate => isoleucine (M00019)
* Serine biosynthesis, glycerate-3P => serine (M00020)
* Shikimate pathway, phosphoenolpyruvate + erythrose-4P => chorismate (M00022)
* Tryptophan biosynthesis, chorismate => tryptophan (M00023)
* Phenylalanine biosynthesis, chorismate => phenylpyruvate => phenylalanine (M00024)
* Tyrosine biosynthesis, chorismate => HPP => tyrosine (M00025)
* GABA (gamma-Aminobutyrate) shunt (M00027)
* C10-C20 isoprenoid biosynthesis, non-plant eukaryotes (M00367)
* Histidine biosynthesis, PRPP => histidine (M00026)
* Ornithine biosynthesis, glutamate => ornithine (M00028)
* Lysine biosynthesis, AAA pathway, 2-oxoglutarate => 2-aminoadipate => lysine (M00030)
* Methionine degradation (M00035)
* Ubiquinone biosynthesis, eukaryotes, 4-hydroxybenzoate + polyprenyl-PP => ubiquinone (M00128)
* De novo purine biosynthesis, PRPP + glutamine => IMP (M00048)
* Adenine ribonucleotide biosynthesis, IMP => ADP,ATP (M00049)
* Guanine ribonucleotide biosynthesis, IMP => GDP,GTP (M00050)
* Pyrimidine ribonucleotide biosynthesis, UMP => UDP/UTP,CDP/CTP (M00052)
* Polyamine biosynthesis, arginine => ornithine => putrescine (M00134)
* Formaldehyde assimilation, xylulose monophosphate pathway (M00344)
* Deoxyribonucleotide biosynthesis, ADP/GDP/CDP/UDP => dATP/dGTP/dCTP/dUTP (M00053)
* Methionine salvage pathway (M00034)
* Leucine degradation, leucine => acetoacetate + acetyl-CoA (M00036)
* beta-Oxidation, acyl-CoA synthesis (M00086)
* C1-unit interconversion, eukaryotes (M00141)
* N-glycan precursor biosynthesis (M00055)
* Cysteine biosynthesis, homocysteine + serine => cysteine (M00338)
* Tyrosine degradation, tyrosine => homogentisate (M00044)
* NADH dehydrogenase (ubiquinone) Fe-S protein/flavoprotein complex, mitochondria (M00143)
* Succinate dehydrogenase (ubiquinone) (M00148)
* Citrate cycle, first carbon oxidation, oxaloacetate => 2-oxoglutarate (M00010)
* Citrate cycle, second carbon oxidation, 2-oxoglutarate => oxaloacetate (M00011)
* Glyoxylate cycle (M00012)
* Glycolysis, core module involving three-carbon compounds (M00002)
* Gluconeogenesis, oxaloacetate => fructose-6P (M00003)
* Pentose phosphate pathway (Pentose phosphate cycle) (M00004)
* PRPP biosynthesis, ribose-5P => PRPP (M00005)
* Lysine biosynthesis, 2-oxoglutarate => 2-oxoadipate (M00433)
* Pentose phosphate pathway, oxidative phase, glucose-6P => ribulose-5P (M00006)
* Glycolysis (Embden-Meyerhof pathway), glucose => pyruvate (M00001)
* Glutathione biosynthesis, glutamate => glutathione (M00118)
* Fatty acid elongation in endoplasmic reticulum (M00415)
* Pentose phosphate pathway, non-oxidative phase, fructose-6P => ribose-5P (M00007)
* Citrate cycle (TCA cycle, Krebs cycle) (M00009)
* Ergocalciferol biosynthesis, FPP => ergosterol/ergocalciferol (M00102)
* Malonate semialdehyde pathway, propanoyl-CoA => acetyl-CoA (M00013)
* Proline biosynthesis, glutamate => proline (M00015)
* Methionine biosynthesis, aspartate => homoserine => methionine (M00017)
* Threonine biosynthesis, aspartate => homoserine => threonine (M00018)
* Biotin biosynthesis, pimeloyl-ACP/CoA => biotin (M00123)
* C5 isoprenoid biosynthesis, mevalonate pathway (M00095)
* Lycopene biosynthesis, geranylgeranyl-PP => lycopene (M00097)
* Acylglycerol degradation (M00098)
* Sphingosine biosynthesis (M00099)
* Sphingosine degradation (M00100)
* Assimilatory sulfate reduction, sulfate => H2S (M00176)
* UDP-Glc biosynthesis, Glc => UDP-Glc (M00549)
* Glycine cleavage system (M00621)
* Galacturonate degradation, fungi, galacturonate => glycerol (M00630)
* Galactose degradation, Leloir pathway, galactose => alpha-D-glucose-1P (M00632)
* Assimilatory nitrate reduction, nitrate => ammonia (M00531)
* UDP-Gal biosynthesis, Gal => UDP-Gal (M00554)
* N-glycosylation by oligosaccharyltransferase (M00072)
* N-glycan precursor trimming (M00073)
* Isoleucine biosynthesis, threonine => 2-oxobutanoate => isoleucine (M00570)
* Leucine biosynthesis, 2-oxoisovalerate => 2-oxoisocaproate (M00432)
* Pectin degradation (M00081)
* Fatty acid biosynthesis, initiation (M00082)
* Fatty acid biosynthesis, elongation (M00083)
* Pyruvate oxidation, pyruvate => acetyl-CoA (M00307)
* beta-Oxidation (M00087)
* Triacylglycerol biosynthesis (M00089)
* Phosphatidylcholine (PC) biosynthesis, PE => PC (M00091)
* Phosphatidylethanolamine (PE) biosynthesis, ethanolamine => PE (M00092)
* Phosphatidylethanolamine (PE) biosynthesis, PA => PS => PE (M00093)
* Ceramide biosynthesis (M00094)
* Heme biosynthesis, animals and fungi, glycine => heme (M00868)
* Arginine biosynthesis, ornithine => arginine (M00844)
* Glycogen degradation, glycogen => glucose-6P (M00855)
* Glycogen biosynthesis, glucose-1P => glycogen/starch (M00854)
* Lipoic acid biosynthesis, eukaryotes, octanoyl-ACP => dihydrolipoyl-H (M00882)
* UDP-GlcNAc biosynthesis, eukaryotes, Fru-6P => UDP-GlcNAc (M00892)
* Pantothenate biosynthesis, 2-oxoisovalerate/spermine => pantothenate (M00913)
* Pyridoxal phosphate biosynthesis, R5P + glyceraldehyde-3P + glutamine => pyridoxal-P (M00916)
* Thiamine biosynthesis, pyridoxal-5P => TMP/thiamine/TPP (M00898)
* Ergothioneine biosynthesis, fungi, histidine => ergothioneine (M01061)
* Ferricrocin biosynthesis, ornithine => ferricrocin (M01070)
* UDP-GlcA/GalA biosynthesis, UDP-Glc => UDP-GlcA => UDP-GalA (M00999)
* UDP-Galf biosynthesis, UDP-Glc => UDP-Galf (M01004)
* GDP-Man biosynthesis, Man => GDP-Man (M01015)
* GDP-Man biosynthesis, Fru-6P => GDP-Man (M01000)
* Neurosporaxanthin biosynthesis, fungi, lycopene => neurosporaxanthin (M01042)

Related pathways:
* Glycolysis / Gluconeogenesis; Citrate cycle (TCA cycle); Pentose phosphate pathway; Pentose and glucuronate interconversions; Fructose and mannose metabolism; Galactose metabolism; Ascorbate and aldarate metabolism; Fatty acid biosynthesis; Fatty acid elongation; Fatty acid degradation; Cutin, suberine and wax biosynthesis; Steroid biosynthesis; Ubiquinone and other terpenoid-quinone biosynthesis; Oxidative phosphorylation; Arginine biosynthesis; Purine metabolism; Caffeine metabolism; Pyrimidine metabolism; Alanine, aspartate and glutamate metabolism; Aflatoxin biosynthesis; Glycine, serine and threonine metabolism; Monobactam biosynthesis; Cysteine and methionine metabolism; Valine, leucine and isoleucine degradation; Valine, leucine and isoleucine biosynthesis; Lysine biosynthesis; Lysine degradation; Penicillin and cephalosporin biosynthesis; Arginine and proline metabolism; Carbapenem biosynthesis; Histidine metabolism; Tyrosine metabolism; Phenylalanine metabolism; Tryptophan metabolism; Phenylalanine, tyrosine and tryptophan biosynthesis; Indole diterpene alkaloid biosynthesis; Staurosporine biosynthesis; beta-Alanine metabolism; Taurine and hypotaurine metabolism; Phosphonate and phosphinate metabolism; Selenocompound metabolism; Cyanoamino acid metabolism; D-Amino acid metabolism; Glutathione metabolism; Starch and sucrose metabolism; N-Glycan biosynthesis; Other glycan degradation; Various types of N-glycan biosynthesis; Other types of O-glycan biosynthesis; Mannose type O-glycan biosynthesis; Amino sugar and nucleotide sugar metabolism; Glycosaminoglycan degradation; Glycerolipid metabolism; Inositol phosphate metabolism; Glycosylphosphatidylinositol (GPI)-anchor biosynthesis; Glycerophospholipid metabolism; Ether lipid metabolism; Arachidonic acid metabolism; Linoleic acid metabolism; alpha-Linolenic acid metabolism; Sphingolipid metabolism; Glycosphingolipid biosynthesis - globo and isoglobo series; Glycosphingolipid biosynthesis - ganglio series; Pyruvate metabolism; Glyoxylate and dicarboxylate metabolism; Propanoate metabolism; Butanoate metabolism; C5-Branched dibasic acid metabolism; One carbon pool by folate; Methane metabolism; Carbon fixation by Calvin cycle; Thiamine metabolism; Riboflavin metabolism; Vitamin B6 metabolism; Nicotinate and nicotinamide metabolism; Pantothenate and CoA biosynthesis; Biotin metabolism; Lipoic acid metabolism; Folate biosynthesis; Atrazine degradation; Porphyrin metabolism; Terpenoid backbone biosynthesis; Indole alkaloid biosynthesis; Diterpenoid biosynthesis; Carotenoid biosynthesis; Sesquiterpenoid and triterpenoid biosynthesis; Nitrogen metabolism; Sulfur metabolism; Biosynthesis of various antibiotics; Biosynthesis of various plant secondary metabolites; Biosynthesis of unsaturated fatty acids
